Methane metabolism in Gardnerella vaginalis 1500E
Subsystem of 698957.3 (emmamglass/bacterialvaginosis_interactions), a genome-scale metabolic model of Gardnerella vaginalis 1500E. It holds 3 reactions and 3 genes.
The model file names no subsystems; reactions are grouped by the subsystem or pathway that their identifiers have in BiGG, VMH, KEGG or MetaCyc, so a group may be only a fragment of its pathway.
Identifiers like cthm:CFE_0172 are KEGG genes, often of other species, which seem to stand in for this genome's matching genes.

1. carbon-monoxide,water:ferredoxin oxidoreductase, EC 1.2.7.4
   CO2 + 3 H+ + Reducedferredoxin <-> H2O + CO + Oxidizedferredoxin  (cytosol)
   Genes: cthm:CFE_0172

2. 5,10-methylenetetrahydromethanopterin:glycine hydroxymethyltransferase, EC 2.1.2.-, 2.1.2.1
   H4MPT + L-Serine <-> 5,10-Methylenetetrahydromethanopterin + H2O + Glycine  (cytosol)
   Genes: emt:CPZ25_004365

3. Fructose-Bisphosphate Aldolase, Putative, EC 4.1.2.13
   Glycerone-phosphate + Glyceraldehyde3-phosphate <-> D-fructose-1,6-bisphosphate  (cytosol)
   Genes: gva:HMPREF0424_0114

Genes: cthm:CFE_0172, emt:CPZ25_004365, gva:HMPREF0424_0114